Path2Models BMID000000140647: Propanoate metabolism
Organism: Borrelia hermsii (strain DAH)
4 reactions and 4 genes.
The model assigns no subsystems; reactions are grouped by the KEGG pathway of their KEGG reaction, so a group may be only a fragment of its pathway. Arrows are two-way because the pipeline did not curate directions.

reaction | equation | compartment | EC | gene rule | PMID
Acetyl-CoA:acetyl-CoA C-acetyltransferase | CoA + acetoacetyl-CoA(4-) ⇌ 2 acetyl-CoA(4-) | intracellular | 2.3.1.16, 2.3.1.9 | BH0109 | -
ATP:propanoate phosphotransferase | ATP + propionate ⇌ propanoyl phosphate + ADP | intracellular | 2.7.2.1, 2.7.2.15 | BH0622 | -
propanoyl-CoA:phosphate propanoyltransferase | CoA + propanoyl phosphate ⇌ propionyl-CoA(4-) + phosphate | intracellular | 2.3.1.8, 2.3.1.n10 | BH0589 | -
2-Hydroxybutyrate:NAD+ oxidoreductase | H(+) + NADH(2-) + 2-oxobutanoate ⇌ 2-hydroxybutyrate + NAD(+) | intracellular | 1.1.1.27 | BH0087 | -

Genes: BH0109, BH0589, BH0622, BH0087